Pathway: Pantothenate and CoA biosynthesis - Rhodococcus sp. DK17
KEGG pathway rhdk00770
Organism: Rhodococcus sp. DK17 (Prokaryotes > Bacteria > Actinomycetota > Rhodococcus)
Derived from the reference map by orthology, which does not show that the pathway is active here.
Only part of this genome's gene assignments is listed here.
Class: Metabolism > Metabolism of cofactors and vitamins

Pantothenate biosynthesis, valine/L-aspartate => pantothenate (module M00119, partly present)
1. L-Valine <=> 3-Methyl-2-oxobutanoic acid. Reaction R01214.
2. 3-Methyl-2-oxobutanoic acid => 2-Dehydropantoate. 5,10-Methylenetetrahydrofolate + 3-Methyl-2-oxobutanoic acid + H2O <=> Tetrahydrofolate + 2-Dehydropantoate (R01226, EC 2.1.2.11). Catalysed by 3-methyl-2-oxobutanoate hydroxymethyltransferase: panB (PST05_06010).
3. 2-Dehydropantoate <=> (R)-Pantoate. Reaction R02472.
4. New starting compound: L-Aspartate => beta-Alanine. L-Aspartate <=> beta-Alanine + CO2 (R00489, EC 4.1.1.11). Catalysed by aspartate 1-decarboxylase: panD (PST05_22520).
5. (R)-Pantoate + beta-Alanine => Pantothenate. ATP + (R)-Pantoate + beta-Alanine <=> AMP + Diphosphate + Pantothenate (R02473, EC 6.3.2.1). Catalysed by pantoate--beta-alanine ligase: panC (PST05_22515).

Further reactions
  Pantetheine 4'-phosphate <=> Dephospho-CoA. ATP + Pantetheine 4'-phosphate <=> Diphosphate + Dephospho-CoA (R03035, EC 2.7.7.3). Catalysed by pantetheine-phosphate adenylyltransferase: coaD (PST05_33260).
  Pantothenate => D-4'-Phosphopantothenate. ATP + Pantothenate <=> ADP + D-4'-Phosphopantothenate (R03018, EC 2.7.1.33). Catalysed by type I pantothenate kinase: coaA (PST05_29830).
  CoA + Apo-[acyl-carrier protein] => Acyl-carrier protein + Adenosine 3',5'-bisphosphate. CoA + Apo-[acyl-carrier protein] <=> Adenosine 3',5'-bisphosphate + Acyl-carrier protein (R01625, EC 2.7.8.7). Catalysed by enterobactin synthetase component D / holo-[acyl-carrier protein] synthase: npt (PST05_33835).
  Pyruvate => (S)-2-Acetolactate. (S)-2-Acetolactate + CO2 <=> 2 Pyruvate (R00226, EC 2.2.1.6). Catalysed by acetolactate synthase I/III small subunit: ilvN (PST05_33100).
  (S)-2-Acetolactate => (R)-2,3-Dihydroxy-3-methylbutanoate. (R)-2,3-Dihydroxy-3-methylbutanoate + NADP+ <=> (S)-2-Acetolactate + NADPH + H+ (R04439, EC 1.1.1.86). Catalysed by ketol-acid reductoisomerase: ilvC (PST05_33105).
  Pantetheine => Pantetheine 4'-phosphate. ATP + Pantetheine <=> ADP + Pantetheine 4'-phosphate (R02971, EC 2.7.1.33). Catalysed by type I pantothenate kinase: coaA.
  N-((R)-Pantothenoyl)-L-cysteine => (R)-4'-Phosphopantothenoyl-L-cysteine. ATP + N-((R)-Pantothenoyl)-L-cysteine <=> ADP + (R)-4'-Phosphopantothenoyl-L-cysteine (R04391, EC 2.7.1.33). Catalysed by type I pantothenate kinase: coaA.

Modules complete in this genome
  Coenzyme A biosynthesis, pantothenate => CoA (M00120)
